iEC042_1314 (pascalaldo/bigg_models_data): Cell Envelope Biosynthesis
Organism: an organism or community that the file does not name
132 reactions and 49 genes.
The model file names no subsystems; reactions are grouped by the subsystem or pathway that their identifiers have in BiGG, VMH, KEGG or MetaCyc, so a group may be only a fragment of its pathway.

1. 3-oxoacyl-[acyl-carrier-protein] reductase (n-C4:0) (3OAR40), EC 1.1.1.100
   Acetoacetyl-ACP + H+ + NADPH <=> (3R)-3-Hydroxyacyl-[acyl-carrier protein] + NADP+  (cytosol)
   Genes: EC042_1163

2. 3-hydroxyacyl-[acyl-carrier-protein] dehydratase (n-C4:0) (3HAD40), EC 4.2.1.58
   (3R)-3-Hydroxyacyl-[acyl-carrier protein] => But-2-enoyl-[acyl-carrier protein] + H2O  (cytosol)
   Genes: EC042_1039 or EC042_0178

3. enoyl-[acyl-carrier-protein] reductase (NADH) (n-C4:0) (EAR40x), EC 2.3.1.-
   But-2-enoyl-[acyl-carrier protein] + H+ + NADH => Butyryl-ACP (n-C4:0ACP) + NAD+  (cytosol)
   Genes: EC042_1414

4. 3-oxoacyl-[acyl-carrier-protein] synthase (n-C6:0) (3OAS60), EC 2.3.1.86
   Butyryl-ACP (n-C4:0ACP) + H+ + Malonyl-[acyl-carrier protein] => 3-Oxohexanoyl-[acyl-carrier protein] + acyl carrier protein + CO2  (cytosol)
   Genes: EC042_1165 or EC042_2564

5. 3-oxoacyl-[acyl-carrier-protein] reductase (n-C6:0) (3OAR60), EC 1.1.1.100, 2.3.1.-, 2.3.1.85
   3-Oxohexanoyl-[acyl-carrier protein] + H+ + NADPH <=> (R)-3-Hydroxyhexanoyl-[acyl-carrier protein] + NADP+  (cytosol)
   Genes: EC042_1163

6. 3-hydroxyacyl-[acyl-carrier-protein] dehydratase (n-C6:0) (3HAD60), EC 2.3.1.-, 2.3.1.85, 2.3.1.86
   (R)-3-Hydroxyhexanoyl-[acyl-carrier protein] => H2O + trans-Hex-2-enoyl-[acyl-carrier protein]  (cytosol)
   Genes: EC042_1039 or EC042_0178

7. enoyl-[acyl-carrier-protein] reductase (NADH) (n-C6:0) (EAR60x), EC 2.3.1.-
   H+ + NADH + trans-Hex-2-enoyl-[acyl-carrier protein] => Hexanoyl-ACP (n-C6:0ACP) + NAD+  (cytosol)
   Genes: EC042_1414

8. 3-oxoacyl-[acyl-carrier-protein] synthase (n-C8:0) (3OAS80), EC 2.3.1.86
   H+ + Hexanoyl-ACP (n-C6:0ACP) + Malonyl-[acyl-carrier protein] => 3-Oxooctanoyl-[acyl-carrier protein] + acyl carrier protein + CO2  (cytosol)
   Genes: EC042_2564 or EC042_1165

9. 3-oxoacyl-[acyl-carrier-protein] reductase (n-C8:0) (3OAR80), EC 1.1.1.100, 2.3.1.-, 2.3.1.85
   3-Oxooctanoyl-[acyl-carrier protein] + H+ + NADPH <=> (R)-3-Hydroxyoctanoyl-[acyl-carrier protein] + NADP+  (cytosol)
   Genes: EC042_1163

10. 3-hydroxyacyl-[acyl-carrier-protein] dehydratase (n-C8:0) (3HAD80), EC 2.3.1.-, 2.3.1.85, 2.3.1.86
   (R)-3-Hydroxyoctanoyl-[acyl-carrier protein] => H2O + trans-Oct-2-enoyl-[acyl-carrier protein]  (cytosol)
   Genes: EC042_1039 or EC042_0178

11. enoyl-[acyl-carrier-protein] reductase (NADH) (n-C8:0) (EAR80x), EC 2.3.1.-
   H+ + NADH + trans-Oct-2-enoyl-[acyl-carrier protein] => NAD+ + Octanoyl-ACP (n-C8:0ACP)  (cytosol)
   Genes: EC042_1414

12. 3-oxoacyl-[acyl-carrier-protein] synthase (n-C10:0) (3OAS100), EC 2.3.1.86
   H+ + Malonyl-[acyl-carrier protein] + Octanoyl-ACP (n-C8:0ACP) => 3-Oxodecanoyl-[acyl-carrier protein] + acyl carrier protein + CO2  (cytosol)
   Genes: EC042_2564 or EC042_1165

13. 3-oxoacyl-[acyl-carrier-protein] reductase (n-C10:0) (3OAR100), EC 1.1.1.100, 2.3.1.-, 2.3.1.85
   3-Oxodecanoyl-[acyl-carrier protein] + H+ + NADPH <=> (R)-3-Hydroxydecanoyl-[acyl-carrier protein] + NADP+  (cytosol)
   Genes: EC042_1163

14. 3-hydroxyacyl-[acyl-carrier-protein] dehydratase (n-C10:0) (3HAD100), EC 2.3.1.-, 2.3.1.85, 2.3.1.86
   (R)-3-Hydroxydecanoyl-[acyl-carrier protein] => H2O + trans-Dec-2-enoyl-[acyl-carrier protein]  (cytosol)
   Genes: EC042_1039 or EC042_0178

15. enoyl-[acyl-carrier-protein] reductase (NADH) (n-C10:0) (EAR100x), EC 2.3.1.-
   H+ + NADH + trans-Dec-2-enoyl-[acyl-carrier protein] => Decanoyl-ACP (n-C10:0ACP) + NAD+  (cytosol)
   Genes: EC042_1414

16. 3-oxoacyl-[acyl-carrier-protein] synthase (n-C12:0) (3OAS120), EC 2.3.1.86
   Decanoyl-ACP (n-C10:0ACP) + H+ + Malonyl-[acyl-carrier protein] => 3-Oxododecanoyl-[acyl-carrier protein] + acyl carrier protein + CO2  (cytosol)
   Genes: EC042_1165 or EC042_2564

17. 3-oxoacyl-[acyl-carrier-protein] reductase (n-C12:0) (3OAR120), EC 1.1.1.100, 2.3.1.-, 2.3.1.85
   3-Oxododecanoyl-[acyl-carrier protein] + H+ + NADPH <=> (R)-3-Hydroxydodecanoyl-[acyl-carrier protein] + NADP+  (cytosol)
   Genes: EC042_1163

18. 3-hydroxyacyl-[acyl-carrier-protein] dehydratase (n-C12:0) (3HAD120), EC 2.3.1.-, 2.3.1.85, 2.3.1.86
   (R)-3-Hydroxydodecanoyl-[acyl-carrier protein] => H2O + trans-Dodec-2-enoyl-[acyl-carrier protein]  (cytosol)
   Genes: EC042_0178 or EC042_1039

19. enoyl-[acyl-carrier-protein] reductase (NADH) (n-C12:0) (EAR120x), EC 2.3.1.-
   H+ + NADH + trans-Dodec-2-enoyl-[acyl-carrier protein] => Dodecanoyl-ACP (n-C12:0ACP) + NAD+  (cytosol)
   Genes: EC042_1414

20. 3-oxoacyl-[acyl-carrier-protein] synthase (n-C14:0) (3OAS140), EC 2.3.1.86
   Dodecanoyl-ACP (n-C12:0ACP) + H+ + Malonyl-[acyl-carrier protein] => 3-Oxotetradecanoyl-[acyl-carrier protein] + acyl carrier protein + CO2  (cytosol)
   Genes: EC042_2564 or EC042_1165

21. 3-oxoacyl-[acyl-carrier-protein] reductase (n-C14:0) (3OAR140), EC 1.1.1.100, 2.3.1.-, 2.3.1.85
   3-Oxotetradecanoyl-[acyl-carrier protein] + H+ + NADPH <=> (R)-3-Hydroxytetradecanoyl-[acyl-carrier protein] + NADP+  (cytosol)
   Genes: EC042_1163

22. 3-hydroxyacyl-[acyl-carrier-protein] dehydratase (n-C14:0) (3HAD140), EC 2.3.1.-, 2.3.1.85, 2.3.1.86
   (R)-3-Hydroxytetradecanoyl-[acyl-carrier protein] => H2O + trans-Tetradec-2-enoyl-[acyl-carrier protein]  (cytosol)
   Genes: EC042_1039 or EC042_0178

23. enoyl-[acyl-carrier-protein] reductase (NADH) (n-C14:0) (EAR140x), EC 2.3.1.-
   H+ + NADH + trans-Tetradec-2-enoyl-[acyl-carrier protein] => Myristoyl-ACP (n-C14:0ACP) + NAD+  (cytosol)
   Genes: EC042_1414

24. 3-oxoacyl-[acyl-carrier-protein] synthase (n-C16:0) (3OAS160), EC 2.3.1.86
   H+ + Malonyl-[acyl-carrier protein] + Myristoyl-ACP (n-C14:0ACP) => 3-Oxohexadecanoyl-[acyl-carrier protein] + acyl carrier protein + CO2  (cytosol)
   Genes: EC042_2564 or EC042_1165

25. 3-oxoacyl-[acyl-carrier-protein] reductase (n-C16:0) (3OAR160), EC 1.1.1.100, 2.3.1.-, 2.3.1.85
   3-Oxohexadecanoyl-[acyl-carrier protein] + H+ + NADPH <=> R-3-hydroxypalmitoyl-[acyl-carrier protein] + NADP+  (cytosol)
   Genes: EC042_1163

26. 3-hydroxyacyl-[acyl-carrier-protein] dehydratase (n-C16:0) (3HAD160), EC 2.3.1.-, 2.3.1.85, 2.3.1.86
   R-3-hydroxypalmitoyl-[acyl-carrier protein] => H2O + trans-Hexadec-2-enoyl-[acyl-carrier protein]  (cytosol)
   Genes: EC042_1039 or EC042_0178

27. enoyl-[acyl-carrier-protein] reductase (NADH) (n-C16:0) (EAR160x), EC 1.3.1.9
   H+ + NADH + trans-Hexadec-2-enoyl-[acyl-carrier protein] => NAD+ + Palmitoyl-ACP (n-C16:0ACP)  (cytosol)
   Genes: EC042_1414

28. 3-oxoacyl-[acyl-carrier-protein] synthase (n-C18:0) (3OAS180), EC 2.3.1.41
   H+ + Malonyl-[acyl-carrier protein] + Palmitoyl-ACP (n-C16:0ACP) => 3-Oxooctadecanoyl-[acyl-carrier protein] + acyl carrier protein + CO2  (cytosol)
   Genes: EC042_1165 or EC042_2564

29. 3-oxoacyl-[acyl-carrier-protein] reductase (n-C18:0) (3OAR180), EC 1.1.1.100
   3-Oxooctadecanoyl-[acyl-carrier protein] + H+ + NADPH <=> (R)-3-Hydroxyoctadecanoyl-[acyl-carrier protein] + NADP+  (cytosol)
   Genes: EC042_1163

30. 3-hydroxyacyl-[acyl-carrier-protein] dehydratase (n-C18:0) (3HAD180), EC 2.3.1.-, 4.2.1.-, 4.2.1.61
   (R)-3-Hydroxyoctadecanoyl-[acyl-carrier protein] => H2O + trans-octadec-2-enoyl-[acyl-carrier protein]  (cytosol)
   Genes: EC042_1039 or EC042_0178

31. enoyl-[acyl-carrier-protein] reductase (NADH) (n-C18:0) (EAR180x), EC 1.3.1.9
   H+ + NADH + trans-octadec-2-enoyl-[acyl-carrier protein] => NAD+ + Octadecanoyl-ACP (n-C18:0ACP)  (cytosol)
   Genes: EC042_1414

32. enoyl-[acyl-carrier-protein] reductase (NADPH) (n-C18:0) (EAR180y), EC 1.3.1.10
   H+ + NADPH + trans-octadec-2-enoyl-[acyl-carrier protein] => NADP+ + Octadecanoyl-ACP (n-C18:0ACP)  (cytosol)
   Genes: EC042_1414

33. acyl-[acyl-carrier-protein] synthetase (n-C14:0) (AACPS1), EC 6.2.1.20
   acyl carrier protein + ATP + tetradecanoate (n-C14:0) => AMP + Myristoyl-ACP (n-C14:0ACP) + Diphosphate  (cytosol)
   Genes: EC042_3034 and EC042_1164

34. fatty-acyl-ACP hydrolase (FA140ACPHi), EC 3.1.2.14
   H2O + Myristoyl-ACP (n-C14:0ACP) => acyl carrier protein + H+ + tetradecanoate (n-C14:0)  (cytosol)
   Genes: EC042_0437

35. acyl-[acyl-carrier-protein] synthetase  (n-C14:1) (AACPS2), EC 6.2.1.20
   acyl carrier protein + ATP + tetradecenoate (n-C14:1) => AMP + Diphosphate + cis-tetradec-7-enoyl-[acyl-carrier protein] (n-C14:1)  (cytosol)
   Genes: EC042_3034 and EC042_1164

36. 3-oxoacyl-[acyl-carrier-protein] synthase (n-C16:1) (3OAS161), EC 2.3.1.41
   H+ + Malonyl-[acyl-carrier protein] + cis-tetradec-7-enoyl-[acyl-carrier protein] (n-C14:1) => 3-oxo-cis-palm-9-eoyl-[acyl-carrier protein] + acyl carrier protein + CO2  (cytosol)
   Genes: EC042_2564

37. 3-oxoacyl-[acyl-carrier-protein] reductase (n-C16:1) (3OAR161), EC 1.1.1.100
   3-oxo-cis-palm-9-eoyl-[acyl-carrier protein] + H+ + NADPH => (R)-3-hydroxy-cis-palm-9-eoyl-[acyl-carrier protein] + NADP+  (cytosol)
   Genes: EC042_1163

38. 3-hydroxyacyl-[acyl-carrier-protein] dehydratase (n-C16:1) (3HAD161), EC 4.2.1.61
   (R)-3-hydroxy-cis-palm-9-eoyl-[acyl-carrier protein] => H2O + trans-3-cis-9-palmitoleoyl-[acyl-carrier protein]  (cytosol)
   Genes: EC042_0178 or EC042_1039

39. enoyl-[acyl-carrier-protein] reductase (NADH) (n-C16:1) (EAR161x), EC 1.3.1.9
   H+ + NADH + trans-3-cis-9-palmitoleoyl-[acyl-carrier protein] => cis-hexadec-9-enoyl-[acyl-carrier protein] (n-C16:1) + NAD+  (cytosol)
   Genes: EC042_1414

40. 3-oxoacyl-[acyl-carrier-protein] synthase (n-C18:1) (3OAS181), EC 2.3.1.179
   H+ + cis-hexadec-9-enoyl-[acyl-carrier protein] (n-C16:1) + Malonyl-[acyl-carrier protein] => 3-oxo-cis-vacc-11-enoyl-[acyl-carrier protein] + acyl carrier protein + CO2  (cytosol)
   Genes: EC042_1165

41. 3-oxoacyl-[acyl-carrier-protein] reductase (n-C18:1) (3OAR181), EC 1.1.1.100
   3-oxo-cis-vacc-11-enoyl-[acyl-carrier protein] + H+ + NADPH => (R)-3-hydroxy-cis-vacc-11-enoyl-[acyl-carrier protein] + NADP+  (cytosol)
   Genes: EC042_1163

42. 3-hydroxyacyl-[acyl-carrier-protein] dehydratase (n-C18:1) (3HAD181), EC 4.2.1.61
   (R)-3-hydroxy-cis-vacc-11-enoyl-[acyl-carrier protein] => H2O + trans-3-cis-11-vacceoyl-[acyl-carrier protein]  (cytosol)
   Genes: EC042_1039 or EC042_0178

43. enoyl-[acyl-carrier-protein] reductase (NADH) (n-C18:1) (EAR181x), EC 1.3.1.9
   H+ + NADH + trans-3-cis-11-vacceoyl-[acyl-carrier protein] => NAD+ + cis-octadec-11-enoyl-[acyl-carrier protein] (n-C18:1)  (cytosol)
   Genes: EC042_1414

44. enoyl-[acyl-carrier-protein] reductase (NADPH) (n-C18:1) (EAR181y), EC 1.3.1.10
   H+ + NADPH + trans-3-cis-11-vacceoyl-[acyl-carrier protein] => NADP+ + cis-octadec-11-enoyl-[acyl-carrier protein] (n-C18:1)  (cytosol)
   Genes: EC042_1414

45. acyl-[acyl-carrier-protein] synthetase  (n-C16:0) (AACPS3), EC 6.2.1.20
   acyl carrier protein + ATP + Hexadecanoate (n-C16:0) => AMP + Palmitoyl-ACP (n-C16:0ACP) + Diphosphate  (cytosol)
   Genes: EC042_3034 and EC042_1164

46. fatty-acyl-ACP hydrolase (FA160ACPHi), EC 3.1.2.14
   H2O + Palmitoyl-ACP (n-C16:0ACP) => acyl carrier protein + H+ + Hexadecanoate (n-C16:0)  (cytosol)
   Genes: EC042_0437

47. acyl-[acyl-carrier-protein] synthetase  (n-C16:1) (AACPS4)
   acyl carrier protein + ATP + Hexadecenoate (n-C16:1) => AMP + cis-hexadec-9-enoyl-[acyl-carrier protein] (n-C16:1) + Diphosphate  (cytosol)
   Genes: EC042_3034 and EC042_1164

48. fatty-acyl-ACP hydrolase (FA161ACPHi), EC 3.1.2.14
   H2O + cis-hexadec-9-enoyl-[acyl-carrier protein] (n-C16:1) => acyl carrier protein + H+ + Hexadecenoate (n-C16:1)  (cytosol)
   Genes: EC042_0437

49. acyl-[acyl-carrier-protein] synthetase  (n-C18:1) (AACPS5)
   acyl carrier protein + ATP + octadecenoate (n-C18:1) => AMP + cis-octadec-11-enoyl-[acyl-carrier protein] (n-C18:1) + Diphosphate  (cytosol)
   Genes: EC042_3034 and EC042_1164

50. acyl-[acyl-carrier-protein] synthetase  (n-C18:0) (AACPS6), EC 6.2.1.20
   acyl carrier protein + ATP + octadecanoate (n-C18:0) => AMP + Octadecanoyl-ACP (n-C18:0ACP) + Diphosphate  (cytosol)
   Genes: EC042_3034 and EC042_1164

51. acyl-[acyl-carrier-protein] synthetase  (n-C12:0) (AACPS7), EC 6.2.1.
   acyl carrier protein + ATP + Dodecanoate (n-C12:0) => AMP + Dodecanoyl-ACP (n-C12:0ACP) + Diphosphate  (cytosol)
   Genes: EC042_3034 and EC042_1164

52. fatty-acyl-ACP hydrolase (FA120ACPHi), EC 3.1.2.21
   Dodecanoyl-ACP (n-C12:0ACP) + H2O => acyl carrier protein + Dodecanoate (n-C12:0) + H+  (cytosol)
   Genes: EC042_0437

53. acyl-[acyl-carrier-protein] synthetase  (n-C10:0) (AACPS8), EC 6.2.1.20
   acyl carrier protein + ATP + Decanoate (n-C10:0) => AMP + Decanoyl-ACP (n-C10:0ACP) + Diphosphate  (cytosol)
   Genes: EC042_3034 and EC042_1164

54. fatty-acyl-ACP hydrolase (FA100ACPHi), EC 3.1.2.21
   Decanoyl-ACP (n-C10:0ACP) + H2O => acyl carrier protein + Decanoate (n-C10:0) + H+  (cytosol)
   Genes: EC042_0437

55. acyl-[acyl-carrier-protein] synthetase  (n-C8:0) (AACPS9), EC 6.2.1.
   acyl carrier protein + ATP + octanoate (n-C8:0) => AMP + Octanoyl-ACP (n-C8:0ACP) + Diphosphate  (cytosol)
   Genes: EC042_3034 and EC042_1164

56. fatty-acyl-ACP hydrolase (FA80ACPHi), EC 3.1.2.21
   H2O + Octanoyl-ACP (n-C8:0ACP) => acyl carrier protein + H+ + octanoate (n-C8:0)  (cytosol)
   Genes: EC042_0437

57. enoyl-[acyl-carrier-protein] reductase (NADPH) (n-C16:1) (EAR161y), EC 1.3.1.10
   H+ + NADPH + trans-3-cis-9-palmitoleoyl-[acyl-carrier protein] => cis-hexadec-9-enoyl-[acyl-carrier protein] (n-C16:1) + NADP+  (cytosol)
   Genes: EC042_1414

58. fatty-acyl-ACP hydrolase (FA141ACPHi), EC 3.1.2.14
   H2O + cis-tetradec-7-enoyl-[acyl-carrier protein] (n-C14:1) => acyl carrier protein + H+ + tetradecenoate (n-C14:1)  (cytosol)
   Genes: EC042_0437

59. enoyl-[acyl-carrier-protein] reductase (NADPH) (n-C16:0) (EAR160y), EC 1.3.1.10
   H+ + NADPH + trans-Hexadec-2-enoyl-[acyl-carrier protein] => NADP+ + Palmitoyl-ACP (n-C16:0ACP)  (cytosol)
   Genes: EC042_1414

60. enoyl-[acyl-carrier-protein] reductase (NADPH) (n-C14:0) (EAR140y), EC 2.3.1.86
   H+ + NADPH + trans-Tetradec-2-enoyl-[acyl-carrier protein] => Myristoyl-ACP (n-C14:0ACP) + NADP+  (cytosol)
   Genes: EC042_1414

61. enoyl-[acyl-carrier-protein] reductase (NADPH) (n-C12:0) (EAR120y), EC 2.3.1.86
   H+ + NADPH + trans-Dodec-2-enoyl-[acyl-carrier protein] => Dodecanoyl-ACP (n-C12:0ACP) + NADP+  (cytosol)
   Genes: EC042_1414

62. enoyl-[acyl-carrier-protein] reductase (NADPH) (n-C10:0) (EAR100y), EC 2.3.1.86
   H+ + NADPH + trans-Dec-2-enoyl-[acyl-carrier protein] => Decanoyl-ACP (n-C10:0ACP) + NADP+  (cytosol)
   Genes: EC042_1414

63. trans-2-decenoyl-ACP isomerase (T2DECAI)
   trans-Dec-2-enoyl-[acyl-carrier protein] <=> cis-dec-3-enoyl-[acyl-carrier protein] (n-C10:1)  (cytosol)
   Genes: EC042_1039

64. 3-oxoacyl-[acyl-carrier-protein] synthase (n-C12:1) (3OAS121), EC 2.3.1.41
   cis-dec-3-enoyl-[acyl-carrier protein] (n-C10:1) + H+ + Malonyl-[acyl-carrier protein] => 3-oxo-cis-dodec-5-enoyl-[acyl-carrier protein] + acyl carrier protein + CO2  (cytosol)
   Genes: EC042_2564

65. 3-oxoacyl-[acyl-carrier-protein] reductase (n-C12:1) (3OAR121), EC 1.1.1.100
   3-oxo-cis-dodec-5-enoyl-[acyl-carrier protein] + H+ + NADPH => (R)-3-hydroxy-cis-dodec-5-enoyl-[acyl-carrier protein] + NADP+  (cytosol)
   Genes: EC042_1163

66. 3-hydroxyacyl-[acyl-carrier-protein] dehydratase (n-C12:1) (3HAD121), EC 4.2.1.61
   (R)-3-hydroxy-cis-dodec-5-enoyl-[acyl-carrier protein] => H2O + trans-3-cis-5-dodecenoyl-[acyl-carrier protein]  (cytosol)
   Genes: EC042_0178 or EC042_1039

67. enoyl-[acyl-carrier-protein] reductase (NADH) (n-C12:1) (EAR121x), EC 1.3.1.9
   H+ + NADH + trans-3-cis-5-dodecenoyl-[acyl-carrier protein] => cis-dodec-5-enoyl-[acyl-carrier protein] (n-C12:1) + NAD+  (cytosol)
   Genes: EC042_1414

68. 3-oxoacyl-[acyl-carrier-protein] synthase (n-C14:1) (3OAS141), EC 2.3.1.41
   cis-dodec-5-enoyl-[acyl-carrier protein] (n-C12:1) + H+ + Malonyl-[acyl-carrier protein] => 3-oxo-cis-myristol-7-eoyl-[acyl-carrier protein] + acyl carrier protein + CO2  (cytosol)
   Genes: EC042_2564

69. 3-oxoacyl-[acyl-carrier-protein] reductase (n-C14:1) (3OAR141), EC 1.1.1.100
   3-oxo-cis-myristol-7-eoyl-[acyl-carrier protein] + H+ + NADPH => (R)-3-hydroxy-cis-myristol-7-eoyl-[acyl-carrier protein] + NADP+  (cytosol)
   Genes: EC042_1163

70. 3-hydroxyacyl-[acyl-carrier-protein] dehydratase (n-C14:1) (3HAD141), EC 4.2.1.61
   (R)-3-hydroxy-cis-myristol-7-eoyl-[acyl-carrier protein] => H2O + trans-3-cis-7-myristoleoyl-[acyl-carrier protein]  (cytosol)
   Genes: EC042_1039 or EC042_0178

71. enoyl-[acyl-carrier-protein] reductase (NADH) (n-C14:1) (EAR141x), EC 1.3.1.9
   H+ + NADH + trans-3-cis-7-myristoleoyl-[acyl-carrier protein] => NAD+ + cis-tetradec-7-enoyl-[acyl-carrier protein] (n-C14:1)  (cytosol)
   Genes: EC042_1414

72. enoyl-[acyl-carrier-protein] reductase (NADPH) (n-C14:1) (EAR141y), EC 1.3.1.10
   H+ + NADPH + trans-3-cis-7-myristoleoyl-[acyl-carrier protein] => NADP+ + cis-tetradec-7-enoyl-[acyl-carrier protein] (n-C14:1)  (cytosol)
   Genes: EC042_1414

73. enoyl-[acyl-carrier-protein] reductase (NADPH) (n-C12:1) (EAR121y), EC 1.3.1.10
   H+ + NADPH + trans-3-cis-5-dodecenoyl-[acyl-carrier protein] => cis-dodec-5-enoyl-[acyl-carrier protein] (n-C12:1) + NADP+  (cytosol)
   Genes: EC042_1414

74. enoyl-[acyl-carrier-protein] reductase (NADPH) (n-C8:0) (EAR80y), EC 2.3.1.86
   H+ + NADPH + trans-Oct-2-enoyl-[acyl-carrier protein] => NADP+ + Octanoyl-ACP (n-C8:0ACP)  (cytosol)
   Genes: EC042_1414

75. enoyl-[acyl-carrier-protein] reductase (NADPH) (n-C6:0) (EAR60y), EC 2.3.1.86
   H+ + NADPH + trans-Hex-2-enoyl-[acyl-carrier protein] => Hexanoyl-ACP (n-C6:0ACP) + NADP+  (cytosol)
   Genes: EC042_1414

76. enoyl-[acyl-carrier-protein] reductase (NADPH) (n-C4:0) (EAR40y), EC 2.3.1.86
   But-2-enoyl-[acyl-carrier protein] + H+ + NADPH => Butyryl-ACP (n-C4:0ACP) + NADP+  (cytosol)
   Genes: EC042_1414

77. D-alanine-D-alanine ligase (reversible) (ALAALAr), EC 6.3.2.4
   2 D-Alanine + ATP <=> ADP + D-Alanyl-D-alanine + H+ + Phosphate  (cytosol)
   Genes: EC042_0413 or EC042_0093

78. UDP-N-acetylmuramoyl-L-alanyl-D-glutamyl-meso-2,6-diaminopimeloyl-D-alanyl-D-alanine synthetase (UGMDDS), EC 6.3.2.10
   D-Alanyl-D-alanine + ATP + UDP-N-acetylmuramoyl-L-alanyl-D-gamma-glutamyl-meso-2,6-diaminopimelate => ADP + H+ + Phosphate + UDP-N-acetylmuramoyl-L-alanyl-D-glutamyl-meso-2,6-diaminopimeloyl-D-alanyl-D-alanine  (cytosol)
   Genes: EC042_0087

79. phospho-N-acetylmuramoyl-pentapeptide-transferase (meso-2,6-diaminopimelate) (PAPPT3), EC 2.7.8.13
   Undecaprenyl phosphate + UDP-N-acetylmuramoyl-L-alanyl-D-glutamyl-meso-2,6-diaminopimeloyl-D-alanyl-D-alanine => Undecaprenyl-diphospho-N-acetylmuramoyl-L-alanyl-D-glutamyl-meso-2,6-diaminopimeloyl-D-alanyl-D-alanine + UMP  (cytosol)
   Genes: EC042_0088

80. UDP-N-acetylglucosamine-N-acetylmuramyl-(pentapeptide)pyrophosphoryl-undecaprenol N-acetylglucosamine transferase (UAGPT3), EC 2.4.1.227
   UDP-N-acetyl-D-glucosamine + Undecaprenyl-diphospho-N-acetylmuramoyl-L-alanyl-D-glutamyl-meso-2,6-diaminopimeloyl-D-alanyl-D-alanine => H+ + Undecaprenyl-diphospho-N-acetylmuramoyl-(N-acetylglucosamine)-L-ala-D-glu-meso-2,6-diaminopimeloyl-D-ala-D-ala + UDP  (cytosol)
   Genes: EC042_0091

81. Ethanolamine ammonia-lyase (ETHAAL), EC 4.3.1.7
   Ethanolamine => Acetaldehyde + Ammonium  (cytosol)
   Genes: EC042_2648 and EC042_2649

82. fatty-acid-CoA ligase (decanoate transport via vectoral Co-A coupling) (FACOAL100t2pp)
   ATP [cytosol] + CoA [cytosol] + Decanoate (n-C10:0) [periplasm] + H+ [periplasm] => AMP [cytosol] + Decanoyl-CoA (n-C10:0CoA) [cytosol] + H+ [cytosol] + Diphosphate [cytosol]
   Genes: EC042_1970 or EC042_1868

83. fatty-acid-CoA thioesterase (decanoate) (FACOAE100), EC 3.1.2.2
   Decanoyl-CoA (n-C10:0CoA) + H2O => CoA + Decanoate (n-C10:0) + H+  (cytosol)
   Genes: EC042_0490

84. fatty-acid-CoA ligase (dodecanoate transport via vectoral Co-A coupling) (FACOAL120t2pp)
   ATP [cytosol] + CoA [cytosol] + Dodecanoate (n-C12:0) [periplasm] + H+ [periplasm] => AMP [cytosol] + Dodecanoyl-CoA (n-C12:0CoA) [cytosol] + H+ [cytosol] + Diphosphate [cytosol]
   Genes: EC042_1868 or EC042_1970

85. fatty-acid-CoA thioesterase (dodecanoate) (FACOAE120), EC 3.1.2.2
   Dodecanoyl-CoA (n-C12:0CoA) + H2O => CoA + Dodecanoate (n-C12:0) + H+  (cytosol)
   Genes: EC042_0490

86. fatty-acid-CoA ligase (tetradecanoate transport via vectoral Co-A coupling) (FACOAL140t2pp)
   ATP [cytosol] + CoA [cytosol] + H+ [periplasm] + tetradecanoate (n-C14:0) [periplasm] => AMP [cytosol] + H+ [cytosol] + Diphosphate [cytosol] + Tetradecanoyl-CoA (n-C14:0CoA) [cytosol]
   Genes: EC042_1868 or EC042_1970

87. fatty-acid-CoA thioesterase (tetradecanoate) (FACOAE140), EC 3.1.2.2
   H2O + Tetradecanoyl-CoA (n-C14:0CoA) => CoA + H+ + tetradecanoate (n-C14:0)  (cytosol)
   Genes: EC042_0490

88. fatty-acid-CoA ligase (tetradecenoate transport via vectoral Co-A coupling) (FACOAL141t2pp)
   ATP [cytosol] + CoA [cytosol] + H+ [periplasm] + tetradecenoate (n-C14:1) [periplasm] => AMP [cytosol] + H+ [cytosol] + Diphosphate [cytosol] + Tetradecenoyl-CoA (n-C14:1CoA) [cytosol]
   Genes: EC042_1868 or EC042_1970

89. fatty-acid-CoA thioesterase (tetradecenoate) (FACOAE141)
   H2O + Tetradecenoyl-CoA (n-C14:1CoA) => CoA + H+ + tetradecenoate (n-C14:1)  (cytosol)
   Genes: EC042_0490

90. fatty-acid-CoA ligase (hexadecanoate transport via vectoral Co-A coupling) (FACOAL160t2pp)
   ATP [cytosol] + CoA [cytosol] + H+ [periplasm] + Hexadecanoate (n-C16:0) [periplasm] => AMP [cytosol] + H+ [cytosol] + Palmitoyl-CoA (n-C16:0CoA) [cytosol] + Diphosphate [cytosol]
   Genes: EC042_1868 or EC042_1970

91. fatty-acid-CoA thioesterase (hexadecanoate) (FACOAE160), EC 3.1.2.2, 3.1.2.22
   H2O + Palmitoyl-CoA (n-C16:0CoA) => CoA + H+ + Hexadecanoate (n-C16:0)  (cytosol)
   Genes: EC042_0490

92. fatty-acid-CoA ligase (hexadecenoate transport via vectoral Co-A coupling) (FACOAL161t2pp)
   ATP [cytosol] + CoA [cytosol] + H+ [periplasm] + Hexadecenoate (n-C16:1) [periplasm] => AMP [cytosol] + H+ [cytosol] + Hexadecenoyl-CoA (n-C16:1CoA) [cytosol] + Diphosphate [cytosol]
   Genes: EC042_1970 or EC042_1868

93. fatty-acid-CoA thioesterase (hexadecenoate) (FACOAE161)
   H2O + Hexadecenoyl-CoA (n-C16:1CoA) => CoA + H+ + Hexadecenoate (n-C16:1)  (cytosol)
   Genes: EC042_0490

94. fatty-acid-CoA ligase (octadecanoate transport via vectoral Co-A coupling) (FACOAL180t2pp)
   ATP [cytosol] + CoA [cytosol] + H+ [periplasm] + octadecanoate (n-C18:0) [periplasm] => AMP [cytosol] + H+ [cytosol] + Diphosphate [cytosol] + Stearoyl-CoA (n-C18:0CoA) [cytosol]
   Genes: EC042_1868 or EC042_1970

95. fatty-acid-CoA thioesterase (octadecanoate) (FACOAE180), EC 3.1.2.2
   H2O + Stearoyl-CoA (n-C18:0CoA) => CoA + H+ + octadecanoate (n-C18:0)  (cytosol)
   Genes: EC042_0490

96. fatty-acid-CoA ligase (octadecenoate transport via vectoral Co-A coupling) (FACOAL181t2pp)
   ATP [cytosol] + CoA [cytosol] + H+ [periplasm] + octadecenoate (n-C18:1) [periplasm] => AMP [cytosol] + H+ [cytosol] + Octadecenoyl-CoA (n-C18:1CoA) [cytosol] + Diphosphate [cytosol]
   Genes: EC042_1970 or EC042_1868

97. fatty-acid-CoA thioesterase (octadecenoate) (FACOAE181)
   H2O + Octadecenoyl-CoA (n-C18:1CoA) => CoA + H+ + octadecenoate (n-C18:1)  (cytosol)
   Genes: EC042_0490

98. fatty-acid-CoA ligase (hexanoate transport via vectoral Co-A coupling) (FACOAL60t2pp)
   ATP [cytosol] + CoA [cytosol] + H+ [periplasm] + Hexanoate (n-C6:0) [periplasm] => AMP [cytosol] + H+ [cytosol] + Hexanoyl-CoA (n-C6:0CoA) [cytosol] + Diphosphate [cytosol]
   Genes: EC042_1970 or EC042_1868

99. fatty-acid-CoA thioesterase (hexanoate) (FACOAE60)
   H2O + Hexanoyl-CoA (n-C6:0CoA) => CoA + H+ + Hexanoate (n-C6:0)  (cytosol)
   Genes: EC042_0490

100. fatty-acid-CoA ligase (octanoate transport via vectoral Co-A coupling) (FACOAL80t2pp)
   ATP [cytosol] + CoA [cytosol] + H+ [periplasm] + octanoate (n-C8:0) [periplasm] => AMP [cytosol] + H+ [cytosol] + Octanoyl-CoA (n-C8:0CoA) [cytosol] + Diphosphate [cytosol]
   Genes: EC042_1970 or EC042_1868

101. fatty-acid-CoA thioesterase (octanoate) (FACOAE80)
   H2O + Octanoyl-CoA (n-C8:0CoA) => CoA + H+ + octanoate (n-C8:0)  (cytosol)
   Genes: EC042_0490

102. glucosamine-1-phosphate N-acetyltransferase (G1PACT), EC 2.3.1.157, 2.3.1.4
   Acetyl-CoA + D-Glucosamine 1-phosphate => N-Acetyl-D-glucosamine 1-phosphate + CoA + H+  (cytosol)
   Genes: EC042_4116

103. UDP-N-acetylglucosamine diphosphorylase (UAGDP), EC 2.7.7.23
   N-Acetyl-D-glucosamine 1-phosphate + H+ + UTP => Diphosphate + UDP-N-acetyl-D-glucosamine  (cytosol)
   Genes: EC042_4116

104. UDP-N-acetylglucosamine:undecaprenylphosphate N-acetylglucosamine -1-phosphate transferase (ACGAMT)
   UDP-N-acetyl-D-glucosamine + Undecaprenyl phosphate => UMP + Undecaprenyl diphospho N-acetyl-glucosamine  (cytosol)
   Genes: EC042_4161

105. UDP-N-acetyl-D-mannosaminuronic acid transferase (ACMAMUT), EC 2.4.1.180
   UDP-N-acetyl-D-mannosaminouronate + Undecaprenyl diphospho N-acetyl-glucosamine => H+ + UDP + Undecaprenyl-diphospho-N-acetylglucosamine-N-acetylmannosaminuronate  (cytosol)
   Genes: EC042_4172

106. dTDP-N-4-acetamido-4,6-dideoxy-D-galactose transferase (AADDGT), EC 2.4.1.325
   dTDP-4-acetamido-4,6-dideoxy-D-galactose + Undecaprenyl-diphospho-N-acetylglucosamine-N-acetylmannosaminuronate => dTDP + H+ + Undecaprenyl-diphospho N-acetylglucosamine-N-acetylmannosaminuronate-N-acetamido-4,6-dideoxy-D-galactose  (cytosol)
   Genes: EC042_4170

107. UDP-N-acetylglucosamine 2-epimerase (UAG2E), EC 5.1.3.14
   UDP-N-acetyl-D-glucosamine <=> UDP-N-acetyl-D-mannosamine  (cytosol)
   Genes: EC042_4163

108. UDP-N-acetyl-D-mannosamine oxidoreductase (UACMAMO), EC 1.1.1.336
   H2O + 2 NAD+ + UDP-N-acetyl-D-mannosamine => 3 H+ + 2 NADH + UDP-N-acetyl-D-mannosaminouronate  (cytosol)
   Genes: EC042_4164

109. UDP-N-acetylglucosamine 1-carboxyvinyltransferase (UAGCVT), EC 2.5.1.7
   Phosphoenolpyruvate + UDP-N-acetyl-D-glucosamine => Phosphate + UDP-N-acetyl-3-O-(1-carboxyvinyl)-D-glucosamine  (cytosol)
   Genes: EC042_3479

110. UDP-N-acetylenolpyruvoylglucosamine reductase (UAPGR), EC 1.3.1.98
   H+ + NADPH + UDP-N-acetyl-3-O-(1-carboxyvinyl)-D-glucosamine => NADP+ + UDP-N-acetylmuramate  (cytosol)
   Genes: EC042_4344

111. UDP-N-acetylmuramoyl-L-alanine synthetase (UAMAS), EC 6.3.2.8
   L-Alanine + ATP + UDP-N-acetylmuramate => ADP + H+ + Phosphate + UDP-N-acetylmuramoyl-L-alanine  (cytosol)
   Genes: EC042_0092

112. UDP-N-acetylmuramoyl-L-alanyl-D-glutamate synthetase (UAMAGS), EC 6.3.2.9
   ATP + D-Glutamate + UDP-N-acetylmuramoyl-L-alanine => ADP + H+ + Phosphate + UDP-N-acetylmuramoyl-L-alanyl-D-glutamate  (cytosol)
   Genes: EC042_0089

113. UDP-N-acetylmuramoyl-L-alanyl-D-glutamyl-meso-2,6-diaminopimelate synthetase (UAAGDS), EC 6.3.2.13
   meso-2,6-Diaminoheptanedioate + ATP + UDP-N-acetylmuramoyl-L-alanyl-D-glutamate => ADP + H+ + Phosphate + UDP-N-acetylmuramoyl-L-alanyl-D-gamma-glutamyl-meso-2,6-diaminopimelate  (cytosol)
   Genes: EC042_0086

114. glucose-1-phosphate thymidylyltransferase (G1PTT), EC 2.7.7.24
   dTTP + D-Glucose 1-phosphate + H+ => dTDPglucose + Diphosphate  (cytosol)
   Genes: EC042_4166

115. dTDPglucose 4,6-dehydratase (TDPGDH), EC 4.2.1.46
   dTDPglucose => dTDP-4-dehydro-6-deoxy-D-glucose + H2O  (cytosol)
   Genes: EC042_4165

116. dTDP-4-amino-4,6-dideoxy-D-glucose transaminase (TDPAGTA), EC 2.6.1.59
   dTDP-4-dehydro-6-deoxy-D-glucose + L-Glutamate => 2-Oxoglutarate + dTDP-4-amino-4,6-dideoxy-D-galactose  (cytosol)
   Genes: EC042_4168

117. dTDP-4-amino-4,6-dideoxy-D-glucose acetyltransferase (TDPADGAT), EC 2.3.1.210
   Acetyl-CoA + dTDP-4-amino-4,6-dideoxy-D-galactose => CoA + dTDP-4-acetamido-4,6-dideoxy-D-galactose + H+  (cytosol)
   Genes: EC042_4167

118. UTP-glucose-1-phosphate uridylyltransferase (irreversible) (GALUi), EC 2.7.7.64, 2.7.7.9
   D-Glucose 1-phosphate + H+ + UTP => Diphosphate + UDPglucose  (cytosol)
   Genes: EC042_1291

119. UDPglucose 6-dehydrogenase (UDPGD), EC 1.1.1.22
   H2O + 2 NAD+ + UDPglucose => 3 H+ + 2 NADH + UDP-D-glucuronate  (cytosol)
   Genes: EC042_2271

120. glutamine-fructose-6-phosphate transaminase (GF6PTA), EC 2.6.1.16
   D-Fructose 6-phosphate + L-Glutamine => D-Glucosamine 6-phosphate + L-Glutamate  (cytosol)
   Genes: EC042_4115

121. phosphoglucosamine mutase (PGAMT), EC 5.4.2.10
   D-Glucosamine 1-phosphate <=> D-Glucosamine 6-phosphate  (cytosol)
   Genes: EC042_3467

122. glutamate racemase (GLUR), EC 5.1.1.3
   D-Glutamate <=> L-Glutamate  (cytosol)
   Genes: EC042_4342

123. myo-inositol 1-phosphatase (MI1PP), EC 3.1.3.25
   H2O + 1D-myo-Inositol 1-phosphate => myo-Inositol + Phosphate  (cytosol)
   Genes: EC042_2737

124. undecaprenyl-diphosphatase (UDCPDP)
   H2O + Undecaprenyl diphosphate => H+ + Phosphate + Undecaprenyl phosphate  (cytosol)
   Genes: EC042_0932 or EC042_1403 or EC042_3351

125. Undecaprenyl phosphate 4-amino-4-deoxy L-arabinose synthase (UPLA4NT)
   Undecaprenyl phosphate + uridine 5''-diphospho-{beta}-4-deoxy-4-amino-L-arabinose => undecaprenyl phosphate-4-amino-4-deoxy-L-arabinose + UDP  (cytosol)
   Genes: EC042_2497

126. undecaprenyl-diphosphatase (periplasm) (UDCPDPpp)
   H2O + Undecaprenyl diphosphate => H+ + Phosphate + Undecaprenyl phosphate  (periplasm)
   Genes: EC042_1403 or EC042_3351 or EC042_0932

127. GDP-4-dehydro-6-deoxy-D-mannose epimerase (GDMANE), EC 5
   GDP-4-dehydro-6-deoxy-D-mannose => GDP-4-oxo-L-fucose  (cytosol)
   Genes: EC042_2289

128. GDP-4-oxo-L-fucose reductase (GOFUCR), EC 1.1.1.271
   GDP-4-oxo-L-fucose + H+ + NADPH => GDP-L-fucose + NADP+  (cytosol)
   Genes: EC042_2289

129. GDP-mannose mannosyl hydrolase (GDPMNH)
   GDP-D-mannose + H2O => GDP + H+ + D-Mannose  (cytosol)
   Genes: EC042_2288

130. GDP-mannose phyrophosphatase (GDPMNP), EC 3.6.1.-, 3.6.1.21
   GDP-D-mannose + H2O => GMP + 2 H+ + D-Mannose 1-phosphate  (cytosol)
   Genes: EC042_2666

131. mannose-1-phosphate guanylyltransferase (GDP) (MAN1PT2), EC 2.7.7.22
   GDP + H+ + D-Mannose 1-phosphate => GDP-D-mannose + Phosphate  (cytosol)
   Genes: EC042_2286

132. GDP-D-mannose dehydratase (GMAND), EC 4.2.1.47
   GDP-D-mannose => GDP-4-dehydro-6-deoxy-D-mannose + H2O  (cytosol)
   Genes: EC042_2290